One subsystem of 1965603.0 (lanl/friendlyNets), a genome-scale metabolic model of Blautia sp. An249: 5 reactions and 7 genes.
The model file names no subsystems; reactions are grouped by the subsystem or pathway that their identifiers have in BiGG, VMH, KEGG or MetaCyc, so a group may be only a fragment of its pathway.

- NAD + Glycerate <=> Tartronate semialdehyde + NADH + H+ in the cytosol. (R)-Glycerate:NAD+ oxidoreductase (EC 1.1.1.60), encoded by WP_162610563.1 or WP_087222735.1.
- NADP + Glycerate <=> NADPH + H+ + Tartronate semialdehyde in the cytosol. (R)-Glycerate:NADP+ oxidoreductase (EC 1.1.1.60), encoded by WP_162610563.1 or WP_087222735.1.
- Tartrate => H2O + Oxaloacetate in the cytosol. (R,R)-tartrate hydro-lyase (oxaloacetate-forming) (EC 4.2.1.32), encoded by WP_087224312.1 or WP_242970324.1.
- NAD + Formate => NADH + CO2 in the cytosol. Formate:NAD+ oxidoreductase (EC 1.17.1.9, 1.2.1.2), encoded by WP_087218309.1.
- 2-Phosphoglycolate + H2O => Glycolate + Phosphate in the cytosol. 2-Phosphoglycolate phosphohydrolase (EC 3.1.3.18), encoded by WP_087224086.1 or WP_087225222.1.

Subsystem: Glyoxylate and dicarboxylate metabolism